Pathway: Fatty acid metabolism - Ehrlichia sp. JZT12
KEGG pathway ehj01212
Organism: Ehrlichia sp. JZT12 (Prokaryotes > Bacteria > Alphaproteobacteria > Ehrlichia)
Genes are placed on KEGG's reference pathway by orthology. The organism may not use every step.
Class: Pathway map

Fatty acid biosynthesis, elongation (module M00083, complete in this genome)
(1) Acetyl-[acyl-carrier protein] + Malonyl-[acyl-carrier protein] => Acetoacetyl-[acp]. Acetyl-[acyl-carrier protein] + Malonyl-[acyl-carrier protein] <=> Acetoacetyl-[acp] + CO2 + Acyl-carrier protein (R04355, EC 2.3.1.179). Catalysed by 3-oxoacyl-[acyl-carrier-protein] synthase II: fabF (K6025_01885).
(2) Acetoacetyl-[acp] => (3R)-3-Hydroxybutanoyl-[acyl-carrier protein]. (3R)-3-Hydroxybutanoyl-[acyl-carrier protein] + NADP+ <=> Acetoacetyl-[acp] + NADPH + H+ (R04533, EC 1.1.1.100). Catalysed by 3-oxoacyl-[acyl-carrier protein] reductase: fabG (K6025_03005).
(3) (3R)-3-Hydroxybutanoyl-[acyl-carrier protein] => But-2-enoyl-[acyl-carrier protein]. (3R)-3-Hydroxybutanoyl-[acyl-carrier protein] <=> But-2-enoyl-[acyl-carrier protein] + H2O (R04428, EC 4.2.1.59). Catalysed by 3-hydroxyacyl-[acyl-carrier-protein] dehydratase: fabZ (K6025_01125).
(4) But-2-enoyl-[acyl-carrier protein] => Butyryl-[acp]. Butyryl-[acp] + NAD+ <=> But-2-enoyl-[acyl-carrier protein] + NADH + H+ (R04429, EC 1.3.1.9). Catalysed by enoyl-[acyl-carrier protein] reductase II: K6025_01520.
(5) Butyryl-[acp] + Malonyl-[acyl-carrier protein] => 3-Oxohexanoyl-[acp]. Butyryl-[acp] + Malonyl-[acyl-carrier protein] <=> 3-Oxohexanoyl-[acp] + CO2 + Acyl-carrier protein (R04952, EC 2.3.1.179). Catalysed by 3-oxoacyl-[acyl-carrier-protein] synthase II: fabF.
(6) 3-Oxohexanoyl-[acp] => (3R)-3-Hydroxyhexanoyl-[acyl-carrier protein]. (3R)-3-Hydroxyhexanoyl-[acyl-carrier protein] + NADP+ <=> 3-Oxohexanoyl-[acp] + NADPH + H+ (R04953, EC 1.1.1.100). Catalysed by 3-oxoacyl-[acyl-carrier protein] reductase: fabG.
(7) (3R)-3-Hydroxyhexanoyl-[acyl-carrier protein] => trans-Hex-2-enoyl-[acp]. (3R)-3-Hydroxyhexanoyl-[acyl-carrier protein] <=> trans-Hex-2-enoyl-[acp] + H2O (R04954, EC 4.2.1.59). Catalysed by 3-hydroxyacyl-[acyl-carrier-protein] dehydratase: fabZ.
(8) trans-Hex-2-enoyl-[acp] => Hexanoyl-[acp]. Hexanoyl-[acp] + NAD+ <=> trans-Hex-2-enoyl-[acp] + NADH + H+ (R04955, EC 1.3.1.9). Catalysed by enoyl-[acyl-carrier protein] reductase II: K6025_01520.
(9) Hexanoyl-[acp] + Malonyl-[acyl-carrier protein] => 3-Oxooctanoyl-[acp]. Hexanoyl-[acp] + Malonyl-[acyl-carrier protein] <=> 3-Oxooctanoyl-[acp] + CO2 + Acyl-carrier protein (R04957, EC 2.3.1.179). Catalysed by 3-oxoacyl-[acyl-carrier-protein] synthase II: fabF.
(10) 3-Oxooctanoyl-[acp] => (3R)-3-Hydroxyoctanoyl-[acyl-carrier protein]. (3R)-3-Hydroxyoctanoyl-[acyl-carrier protein] + NADP+ <=> 3-Oxooctanoyl-[acp] + NADPH + H+ (R04536, EC 1.1.1.100). Catalysed by 3-oxoacyl-[acyl-carrier protein] reductase: fabG.
(11) (3R)-3-Hydroxyoctanoyl-[acyl-carrier protein] => trans-Oct-2-enoyl-[acp]. (3R)-3-Hydroxyoctanoyl-[acyl-carrier protein] <=> trans-Oct-2-enoyl-[acp] + H2O (R04537, EC 4.2.1.59). Catalysed by 3-hydroxyacyl-[acyl-carrier-protein] dehydratase: fabZ.
(12) trans-Oct-2-enoyl-[acp] => Octanoyl-[acp]. Octanoyl-[acp] + NAD+ <=> trans-Oct-2-enoyl-[acp] + NADH + H+ (R04958, EC 1.3.1.9). Catalysed by enoyl-[acyl-carrier protein] reductase II: K6025_01520.
(13) Octanoyl-[acp] + Malonyl-[acyl-carrier protein] => 3-Oxodecanoyl-[acp]. Octanoyl-[acp] + Malonyl-[acyl-carrier protein] <=> 3-Oxodecanoyl-[acp] + CO2 + Acyl-carrier protein (R04960, EC 2.3.1.179). Catalysed by 3-oxoacyl-[acyl-carrier-protein] synthase II: fabF.
(14) 3-Oxodecanoyl-[acp] => (3R)-3-Hydroxydecanoyl-[acyl-carrier protein]. (3R)-3-Hydroxydecanoyl-[acyl-carrier protein] + NADP+ <=> 3-Oxodecanoyl-[acp] + NADPH (R04534, EC 1.1.1.100). Catalysed by 3-oxoacyl-[acyl-carrier protein] reductase: fabG.
(15) (3R)-3-Hydroxydecanoyl-[acyl-carrier protein] => trans-Dec-2-enoyl-[acp]. (3R)-3-Hydroxydecanoyl-[acyl-carrier protein] <=> trans-Dec-2-enoyl-[acp] + H2O (R04535, EC 4.2.1.59). Catalysed by 3-hydroxyacyl-[acyl-carrier-protein] dehydratase: fabZ.
(16) trans-Dec-2-enoyl-[acp] => Decanoyl-[acp]. Decanoyl-[acp] + NAD+ <=> trans-Dec-2-enoyl-[acp] + NADH + H+ (R04961, EC 1.3.1.9). Catalysed by enoyl-[acyl-carrier protein] reductase II: K6025_01520.
(17) Decanoyl-[acp] + Malonyl-[acyl-carrier protein] => 3-Oxododecanoyl-[acp]. Decanoyl-[acp] + Malonyl-[acyl-carrier protein] <=> 3-Oxododecanoyl-[acp] + CO2 + Acyl-carrier protein (R04963, EC 2.3.1.179). Catalysed by 3-oxoacyl-[acyl-carrier-protein] synthase II: fabF.
(18) 3-Oxododecanoyl-[acp] => (3R)-3-Hydroxydodecanoyl-[acyl-carrier protein]. (3R)-3-Hydroxydodecanoyl-[acyl-carrier protein] + NADP+ <=> 3-Oxododecanoyl-[acp] + NADPH + H+ (R04964, EC 1.1.1.100). Catalysed by 3-oxoacyl-[acyl-carrier protein] reductase: fabG.
(19) (3R)-3-Hydroxydodecanoyl-[acyl-carrier protein] => trans-Dodec-2-enoyl-[acp]. (3R)-3-Hydroxydodecanoyl-[acyl-carrier protein] <=> trans-Dodec-2-enoyl-[acp] + H2O (R04965, EC 4.2.1.59). Catalysed by 3-hydroxyacyl-[acyl-carrier-protein] dehydratase: fabZ.
(20) trans-Dodec-2-enoyl-[acp] => Dodecanoyl-[acyl-carrier protein]. Dodecanoyl-[acyl-carrier protein] + NAD+ <=> trans-Dodec-2-enoyl-[acp] + NADH + H+ (R04724, EC 1.3.1.9). Catalysed by enoyl-[acyl-carrier protein] reductase II: K6025_01520.
(21) Dodecanoyl-[acyl-carrier protein] + Malonyl-[acyl-carrier protein] => 3-Oxotetradecanoyl-[acp]. Dodecanoyl-[acyl-carrier protein] + Malonyl-[acyl-carrier protein] <=> 3-Oxotetradecanoyl-[acp] + CO2 + Acyl-carrier protein (R04726, EC 2.3.1.179). Catalysed by 3-oxoacyl-[acyl-carrier-protein] synthase II: fabF.
(22) 3-Oxotetradecanoyl-[acp] => (3R)-3-Hydroxytetradecanoyl-[acyl-carrier protein]. (3R)-3-Hydroxytetradecanoyl-[acyl-carrier protein] + NADP+ <=> 3-Oxotetradecanoyl-[acp] + NADPH + H+ (R04566, EC 1.1.1.100). Catalysed by 3-oxoacyl-[acyl-carrier protein] reductase: fabG.
(23) (3R)-3-Hydroxytetradecanoyl-[acyl-carrier protein] => trans-Tetradec-2-enoyl-[acp]. (3R)-3-Hydroxytetradecanoyl-[acyl-carrier protein] <=> trans-Tetradec-2-enoyl-[acp] + H2O (R04568, EC 4.2.1.59). Catalysed by 3-hydroxyacyl-[acyl-carrier-protein] dehydratase: fabZ.
(24) trans-Tetradec-2-enoyl-[acp] => Tetradecanoyl-[acp]. Tetradecanoyl-[acp] + NAD+ <=> trans-Tetradec-2-enoyl-[acp] + NADH + H+ (R04966, EC 1.3.1.9). Catalysed by enoyl-[acyl-carrier protein] reductase II: K6025_01520.
(25) Tetradecanoyl-[acp] + Malonyl-[acyl-carrier protein] => 3-Oxohexadecanoyl-[acp]. Tetradecanoyl-[acp] + Malonyl-[acyl-carrier protein] <=> 3-Oxohexadecanoyl-[acp] + CO2 + Acyl-carrier protein (R04968, EC 2.3.1.179). Catalysed by 3-oxoacyl-[acyl-carrier-protein] synthase II: fabF.
(26) 3-Oxohexadecanoyl-[acp] => (3R)-3-Hydroxypalmitoyl-[acyl-carrier protein]. (3R)-3-Hydroxypalmitoyl-[acyl-carrier protein] + NADP+ <=> 3-Oxohexadecanoyl-[acp] + NADPH + H+ (R04543, EC 1.1.1.100). Catalysed by 3-oxoacyl-[acyl-carrier protein] reductase: fabG.
(27) (3R)-3-Hydroxypalmitoyl-[acyl-carrier protein] => trans-Hexadec-2-enoyl-[acp]. (3R)-3-Hydroxypalmitoyl-[acyl-carrier protein] <=> trans-Hexadec-2-enoyl-[acp] + H2O (R04544, EC 4.2.1.59). Catalysed by 3-hydroxyacyl-[acyl-carrier-protein] dehydratase: fabZ.
(28) trans-Hexadec-2-enoyl-[acp] => Hexadecanoyl-[acp]. Hexadecanoyl-[acp] + NAD+ <=> trans-Hexadec-2-enoyl-[acp] + NADH + H+ (R04969, EC 1.3.1.9). Catalysed by enoyl-[acyl-carrier protein] reductase II: K6025_01520.

Further reactions
  Malonyl-CoA => Malonyl-[acyl-carrier protein]. Malonyl-CoA + Acyl-carrier protein <=> CoA + Malonyl-[acyl-carrier protein] (R01626, EC 2.3.1.39). Catalysed by [acyl-carrier-protein] S-malonyltransferase: fabD (K6025_05390).
  Hexadecanoyl-[acp] => 3-Oxostearoyl-[acp]. Hexadecanoyl-[acp] + Malonyl-[acyl-carrier protein] <=> 3-Oxostearoyl-[acp] + Acyl-carrier protein + CO2 (R07762, EC 2.3.1.179). Catalysed by 3-oxoacyl-[acyl-carrier-protein] synthase II: fabF.
  3-Oxostearoyl-[acp] => (3R)-3-Hydroxyoctadecanoyl-[acyl-carrier protein]. 3-Oxostearoyl-[acp] + NADPH + H+ <=> (3R)-3-Hydroxyoctadecanoyl-[acyl-carrier protein] + NADP+ (R07763, EC 1.1.1.100). Catalysed by 3-oxoacyl-[acyl-carrier protein] reductase: fabG.
  (3R)-3-Hydroxyoctadecanoyl-[acyl-carrier protein] => (2E)-Octadecenoyl-[acp]. (3R)-3-Hydroxyoctadecanoyl-[acyl-carrier protein] <=> (2E)-Octadecenoyl-[acp] + H2O (R07764, EC 2.3.1.-, 4.2.1.-). Catalysed by 3-hydroxyacyl-[acyl-carrier-protein] dehydratase: fabZ.
  (2E)-Octadecenoyl-[acp] => Octadecanoyl-[acyl-carrier protein]. (2E)-Octadecenoyl-[acp] + NADH + H+ <=> Octadecanoyl-[acyl-carrier protein] + NAD+ (R07765, EC 1.3.1.9). Catalysed by enoyl-[acyl-carrier protein] reductase II: K6025_01520.

Modules complete in this genome
  Fatty acid biosynthesis, elongation (M00083)
